One subsystem of KBase model GCF_000179915.2, a genome-scale metabolic model of Terriglobus saanensis SP1PR4: 3 reactions and 3 genes.
The model file names no subsystems; reactions are grouped by the subsystem or pathway that their identifiers have in BiGG, VMH, KEGG or MetaCyc, so a group may be only a fragment of its pathway.

- O2 + L-Tryptophan => H2O + CO2 + Indole-3-acetamide in the cytosol. L-Tryptophan:oxygen 2-oxidoreductase(decarboxylating) (EC 1.13.12.3), encoded by ACIPR4_RS16925 and ACIPR4_RS18005.
- L-Tryptophan + H+ => CO2 + Tryptamine in the cytosol. L-Tryptophan decarboxy-lyase (EC 4.1.1.105, 4.1.1.28), encoded by ACIPR4_RS18135.
- H+ + Indolepyruvate => CO2 + Indoleacetaldehyde in the cytosol. 3-(indol-3-yl)pyruvate carboxy-lyase [(2-indol-3-yl)acetaldehyde-forming] (EC 4.1.1.43, 4.1.1.74), encoded by ACIPR4_RS18135.

Genes: ACIPR4_RS16925, ACIPR4_RS18005, ACIPR4_RS18135

Subsystem: Tryptophan metabolism